Aminobenzoate degradation in Escherichia coli KTE44
Subsystem of AGORA2 Escherichia coli KTE44, a genome-scale metabolic model of Escherichia coli KTE44, version 2.01. It holds 4 reactions and 5 genes.

1. 4 hydroxybenzoate carboxy lyase phenol forming (4HBZCL)
   4-hydroxybenzoate + H+ ⇌ CO2 + Phenol  (cytosol)
   Genes: WGI_RS23165

2. 4-Nitrophenyl phosphate phosphohydrolase (4NTPPH2), EC 3.1.3.1, 3.1.3.2, 3.1.3.41
   4-nitrophenyl phosphate(2-) + H2O → H+ + phosphate + 4-Hydroxynitrobenzene, p-Nitrophenol  (cytosol)
   Genes: WP_000814403.1 or WGI_RS19935

3. ATP:anthranilate N-adenylyltransferase (AAT)
   anthranilate + ATP ⇌ N-Adenylylanthranilate + Diphosphate  (cytosol)
   Genes: WGI_RS21225

4. Acylamide aminohydrolase (BZAMAH), EC 3.5.1.4
   Benzamide + H2O → benzoate + Ammonium  (cytosol)
   Genes: WGI_RS20595